# Microbial metabolism in diverse environments - Enterobacter cancerogenus (part 1 of 2)
KEGG pathway ecan01120
Organism: Enterobacter cancerogenus (Prokaryotes > Bacteria > Enterobacteria > Enterobacter)
The steps and any description are KEGG's general ones. This genome's genes are matched to them by orthology.
Class: Pathway map

## Pentose phosphate pathway (Pentose phosphate cycle) (module M00004, complete in this genome)
Step 1: beta-D-Glucose 6-phosphate <=> D-Glucono-1,5-lactone 6-phosphate. beta-D-Glucose 6-phosphate + NADP+ <=> D-Glucono-1,5-lactone 6-phosphate + NADPH + H+ (R02736, EC 1.1.1.363, 1.1.1.49). Catalysed by glucose-6-phosphate 1-dehydrogenase: zwf (CWI88_09130). Alternatively: beta-D-Glucose 6-phosphate + NAD+ <=> D-Glucono-1,5-lactone 6-phosphate + NADH + H+ (R10907, EC 1.1.1.363). Catalysed by glucose-6-phosphate 1-dehydrogenase: zwf.
Step 2: D-Glucono-1,5-lactone 6-phosphate <=> 6-Phospho-D-gluconate. D-Glucono-1,5-lactone 6-phosphate + H2O <=> 6-Phospho-D-gluconate (R02035, EC 3.1.1.31). Catalysed by 6-phosphogluconolactonase: CWI88_15620, CWI88_19760.
Step 3: 6-Phospho-D-gluconate <=> D-Ribulose 5-phosphate. 6-Phospho-D-gluconate + NADP+ <=> D-Ribulose 5-phosphate + CO2 + NADPH + H+ (R01528, EC 1.1.1.44). Catalysed by 6-phosphogluconate dehydrogenase: CWI88_07935. Alternatively: 6-Phospho-D-gluconate + NAD+ <=> D-Ribulose 5-phosphate + CO2 + NADH + H+ (R10221, EC 1.1.1.343). Catalysed by 6-phosphogluconate dehydrogenase: CWI88_07935.
Step 4: D-Ribulose 5-phosphate <=> D-Xylulose 5-phosphate (R01529, EC 5.1.3.1). Catalysed by ribulose-phosphate 3-epimerase: CWI88_20915.
Step 5: From the product of step 3: D-Ribulose 5-phosphate <=> D-Ribose 5-phosphate. D-Ribose 5-phosphate <=> D-Ribulose 5-phosphate (R01056, EC 5.3.1.6). Catalysed by ribose 5-phosphate isomerase A: CWI88_04010.
Step 6: D-Ribose 5-phosphate + D-Xylulose 5-phosphate <=> Sedoheptulose 7-phosphate + D-Glyceraldehyde 3-phosphate. Sedoheptulose 7-phosphate + D-Glyceraldehyde 3-phosphate <=> D-Ribose 5-phosphate + D-Xylulose 5-phosphate (R01641, EC 2.2.1.1). Catalysed by transketolase: tkt (CWI88_03935), tkt (CWI88_06200), CWI88_06715, CWI88_06720.
Step 7: Sedoheptulose 7-phosphate + D-Glyceraldehyde 3-phosphate <=> D-Erythrose 4-phosphate + D-Fructose 6-phosphate (R08575, EC 2.2.1.2). Catalysed by transaldolase: tal (CWI88_06205), tal (CWI88_18890).
Step 8: D-Erythrose 4-phosphate + D-Xylulose 5-phosphate <=> D-Fructose 6-phosphate + D-Glyceraldehyde 3-phosphate. D-Fructose 6-phosphate + D-Glyceraldehyde 3-phosphate <=> D-Erythrose 4-phosphate + D-Xylulose 5-phosphate (R01067, EC 2.2.1.1). Catalysed by transketolase: tkt, CWI88_06715, CWI88_06720.
Step 9: D-Fructose 6-phosphate <=> alpha-D-Glucose 6-phosphate. alpha-D-Glucose 6-phosphate <=> D-Fructose 6-phosphate (R13199, EC 5.3.1.9). Catalysed by glucose-6-phosphate isomerase: CWI88_01360; glucose-6-phosphate isomerase, archaeal: CWI88_05385, CWI88_18800, CWI88_18805.
Step 10: alpha-D-Glucose 6-phosphate <=> beta-D-Glucose 6-phosphate (R02739, EC 5.1.3.15, 5.3.1.9). Catalysed by glucose-6-phosphate 1-epimerase: CWI88_13525; glucose-6-phosphate isomerase: CWI88_01360; glucose-6-phosphate isomerase, archaeal: CWI88_05385, CWI88_18800, CWI88_18805.

## Phenylacetate degradation, phenylaxetate => acetyl-CoA/succinyl-CoA (module M00878, complete in this genome)
Step 1: Phenylacetic acid <=> Phenylacetyl-CoA. ATP + Phenylacetic acid + CoA <=> AMP + Diphosphate + Phenylacetyl-CoA (R02539, EC 6.2.1.30). Catalysed by phenylacetate-CoA ligase: paaF (CWI88_12180).
Step 2: Phenylacetyl-CoA <=> 2-(1,2-Epoxy-1,2-dihydrophenyl)acetyl-CoA. Phenylacetyl-CoA + Oxygen + NADPH + H+ <=> 2-(1,2-Epoxy-1,2-dihydrophenyl)acetyl-CoA + H2O + NADP+ (R09838, EC 1.14.13.149). Catalysed by ring-1,2-phenylacetyl-CoA epoxidase subunit PaaA: CWI88_12230; ring-1,2-phenylacetyl-CoA epoxidase subunit PaaB: CWI88_12225; ring-1,2-phenylacetyl-CoA epoxidase subunit PaaC: paaI (CWI88_12220); ring-1,2-phenylacetyl-CoA epoxidase subunit PaaD: paaJ (CWI88_12215); ring-1,2-phenylacetyl-CoA epoxidase subunit PaaE: paaK (CWI88_12210).
Step 3: 2-(1,2-Epoxy-1,2-dihydrophenyl)acetyl-CoA <=> 2-Oxepin-2(3H)-ylideneacetyl-CoA (R09837, EC 5.3.3.18). Catalysed by 2-(1,2-epoxy-1,2-dihydrophenyl)acetyl-CoA isomerase: paaB (CWI88_12200).
Step 4: 2-Oxepin-2(3H)-ylideneacetyl-CoA <=> 3-Oxo-5,6-dehydrosuberyl-CoA semialdehyde. 2-Oxepin-2(3H)-ylideneacetyl-CoA + H2O <=> 3-Oxo-5,6-dehydrosuberyl-CoA semialdehyde (R09836, EC 3.3.2.12). Catalysed by oxepin-CoA hydrolase / 3-oxo-5,6-dehydrosuberyl-CoA semialdehyde dehydrogenase: CWI88_12235.
Step 5: 3-Oxo-5,6-dehydrosuberyl-CoA semialdehyde <=> 3-Oxo-5,6-dehydrosuberyl-CoA. 3-Oxo-5,6-dehydrosuberyl-CoA semialdehyde + NADP+ + H2O <=> 3-Oxo-5,6-dehydrosuberyl-CoA + NADPH + H+ (R09820, EC 1.2.1.91). Catalysed by oxepin-CoA hydrolase / 3-oxo-5,6-dehydrosuberyl-CoA semialdehyde dehydrogenase: CWI88_12235.
Step 6: 3-Oxo-5,6-dehydrosuberyl-CoA <=> 5-Carboxy-2-pentenoyl-CoA. 3-Oxo-5,6-dehydrosuberyl-CoA + CoA <=> 5-Carboxy-2-pentenoyl-CoA + Acetyl-CoA (R09839, EC 2.3.1.223). Catalysed by 3-oxo-5,6-didehydrosuberyl-CoA/3-oxoadipyl-CoA thiolase: pcaF (CWI88_12185); 2-(1,2-epoxy-1,2-dihydrophenyl)acetyl-CoA isomerase: paaB.
Step 7: 5-Carboxy-2-pentenoyl-CoA <=> (3S)-3-Hydroxyadipyl-CoA. 5-Carboxy-2-pentenoyl-CoA + H2O <=> (3S)-3-Hydroxyadipyl-CoA (R06942, EC 4.2.1.17). Catalysed by enoyl-CoA hydratase: CWI88_12205; 3-hydroxyacyl-CoA dehydrogenase / enoyl-CoA hydratase / 3-hydroxybutyryl-CoA epimerase: fadJ (CWI88_06520); 3-hydroxyacyl-CoA dehydrogenase / enoyl-CoA hydratase / 3-hydroxybutyryl-CoA epimerase / enoyl-CoA isomerase: fadB (CWI88_21650).
Step 8: (3S)-3-Hydroxyadipyl-CoA <=> 3-Oxoadipyl-CoA. (3S)-3-Hydroxyadipyl-CoA + NAD+ <=> 3-Oxoadipyl-CoA + NADH + H+ (R06941, EC 1.1.1.157, 1.1.1.35). Catalysed by 3-hydroxybutyryl-CoA dehydrogenase: paaC (CWI88_12195); 3-hydroxyacyl-CoA dehydrogenase / enoyl-CoA hydratase / 3-hydroxybutyryl-CoA epimerase: fadJ; 3-hydroxyacyl-CoA dehydrogenase / enoyl-CoA hydratase / 3-hydroxybutyryl-CoA epimerase / enoyl-CoA isomerase: fadB.
Step 9: 3-Oxoadipyl-CoA <=> Succinyl-CoA. Succinyl-CoA + Acetyl-CoA <=> CoA + 3-Oxoadipyl-CoA (R00829, EC 2.3.1.16, 2.3.1.174). Catalysed by acetyl-CoA acyltransferase: fadI (CWI88_06515), fadA (CWI88_21655); 3-oxo-5,6-didehydrosuberyl-CoA/3-oxoadipyl-CoA thiolase: pcaF.

## Homoprotocatechuate degradation, homoprotocatechuate => 2-oxohept-3-enedioate (module M00533, complete in this genome)
Step 1: 3,4-Dihydroxyphenylacetate <=> 2-Hydroxy-5-carboxymethylmuconate semialdehyde. 3,4-Dihydroxyphenylacetate + Oxygen <=> 2-Hydroxy-5-carboxymethylmuconate semialdehyde (R03303, EC 1.13.11.15). Catalysed by 3,4-dihydroxyphenylacetate 2,3-dioxygenase: hpaD (CWI88_19265).
Step 2: 2-Hydroxy-5-carboxymethylmuconate semialdehyde <=> 5-Carboxymethyl-2-hydroxymuconate. 2-Hydroxy-5-carboxymethylmuconate semialdehyde + NAD+ + H2O <=> 5-Carboxymethyl-2-hydroxymuconate + NADH + H+ (R04418, EC 1.2.1.60). Catalysed by 5-carboxymethyl-2-hydroxymuconic-semialdehyde dehydrogenase: hpaE (CWI88_19260).
Step 3: 5-Carboxymethyl-2-hydroxymuconate <=> 5-Carboxy-2-oxohept-3-enedioate (R04379, EC 5.3.3.10). Catalysed by 5-carboxymethyl-2-hydroxymuconate isomerase: CWI88_19270.
Step 4: 5-Carboxy-2-oxohept-3-enedioate <=> 2-Hydroxyhepta-2,4-dienedioate. 5-Carboxy-2-oxohept-3-enedioate <=> 2-Hydroxyhepta-2,4-dienedioate + CO2 (R04380, EC 4.1.1.68). Catalysed by 5-oxopent-3-ene-1,2,5-tricarboxylate decarboxylase / 2-hydroxyhepta-2,4-diene-1,7-dioate isomerase: CWI88_19255.
Step 5: 2-Hydroxyhepta-2,4-dienedioate <=> 2-Oxohept-3-enedioate. 2-Oxohept-3-enedioate <=> 2-Hydroxyhepta-2,4-dienedioate (R04134, EC 5.3.3.-). Catalysed by 5-oxopent-3-ene-1,2,5-tricarboxylate decarboxylase / 2-hydroxyhepta-2,4-diene-1,7-dioate isomerase: CWI88_19255.

## Ascorbate degradation, ascorbate => D-xylulose-5P (module M00550, complete in this genome)
Step 1: Ascorbate <=> L-Ascorbate 6-phosphate. Protein N(pi)-phospho-L-histidine + Ascorbate <=> Protein histidine + L-Ascorbate 6-phosphate (R07671, EC 2.7.1.194). Catalysed by ascorbate PTS system EIIA or EIIAB component: CWI88_06700, CWI88_20075; ascorbate PTS system EIIB component: CWI88_06705, CWI88_20080; ascorbate PTS system EIIC component: CWI88_06710, CWI88_20085.
Step 2: L-Ascorbate 6-phosphate <=> 3-Dehydro-L-gulonate 6-phosphate. L-Ascorbate 6-phosphate + H2O <=> 3-Dehydro-L-gulonate 6-phosphate (R07677, EC 3.1.1.-). Catalysed by L-ascorbate 6-phosphate lactonase: CWI88_20090.
Step 3: 3-Dehydro-L-gulonate 6-phosphate <=> L-Xylulose 5-phosphate. 3-Dehydro-L-gulonate 6-phosphate + H+ <=> L-Xylulose 5-phosphate + CO2 (R07125, EC 4.1.1.85). Catalysed by 3-dehydro-L-gulonate-6-phosphate decarboxylase: sgbH (CWI88_00885), ulaD (CWI88_20070).
Step 4: L-Xylulose 5-phosphate <=> L-Ribulose 5-phosphate. L-Ribulose 5-phosphate <=> L-Xylulose 5-phosphate (R03244, EC 5.1.3.22). Catalysed by L-ribulose-5-phosphate 3-epimerase: CWI88_00880, CWI88_20065.
Step 5: L-Ribulose 5-phosphate <=> D-Xylulose 5-phosphate (R05850, EC 5.1.3.4). Catalysed by L-ribulose-5-phosphate 4-epimerase: araD (CWI88_00875), araD (CWI88_18665), araD (CWI88_20060).

## Galacturonate degradation, bacteria, galacturonate => pyruvate + glyceraldehyde-3P (module M00631, complete in this genome)
Step 1: D-Galacturonate <=> D-Tagaturonate (R01983, EC 5.3.1.12). Catalysed by glucuronate isomerase: CWI88_02940.
Step 2: D-Tagaturonate <=> D-Altronate. D-Altronate + NAD+ <=> D-Tagaturonate + NADH + H+ (R02555, EC 1.1.1.58). Catalysed by tagaturonate reductase: CWI88_11610.
Step 3: D-Altronate <=> 2-Dehydro-3-deoxy-D-gluconate. D-Altronate <=> 2-Dehydro-3-deoxy-D-gluconate + H2O (R01540, EC 4.2.1.7). Catalysed by altronate hydrolase: CWI88_02945.
Step 4: 2-Dehydro-3-deoxy-D-gluconate <=> 2-Dehydro-3-deoxy-6-phospho-D-gluconate. ATP + 2-Dehydro-3-deoxy-D-gluconate <=> ADP + 2-Dehydro-3-deoxy-6-phospho-D-gluconate (R01541, EC 2.7.1.45). Catalysed by 2-dehydro-3-deoxygluconokinase: CWI88_01025, CWI88_21520.
Step 5: 2-Dehydro-3-deoxy-6-phospho-D-gluconate <=> Pyruvate + D-Glyceraldehyde 3-phosphate. 2-Dehydro-3-deoxy-6-phospho-D-gluconate <=> D-Glyceraldehyde 3-phosphate + Pyruvate (R05605, EC 4.1.2.14). Catalysed by 2-dehydro-3-deoxyphosphogluconate aldolase / (4S)-4-hydroxy-2-oxoglutarate aldolase: CWI88_09140.

## Formaldehyde assimilation, ribulose monophosphate pathway (module M00345, complete in this genome)
Step 1: D-Ribulose 5-phosphate + Formaldehyde <=> D-arabino-Hex-3-ulose 6-phosphate (R05338, EC 4.1.2.43). Catalysed by 3-hexulose-6-phosphate synthase: hxlA (CWI88_05395).
Step 2: D-arabino-Hex-3-ulose 6-phosphate <=> D-Fructose 6-phosphate (R05339, EC 5.3.1.27). Catalysed by 6-phospho-3-hexuloisomerase: hxlB (CWI88_05390).
Step 3: D-Fructose 6-phosphate <=> D-Fructose 1,6-bisphosphate. ATP + D-Fructose 6-phosphate <=> ADP + D-Fructose 1,6-bisphosphate (R00756, EC 2.7.1.11). Catalysed by 6-phosphofructokinase 1: pfkA (CWI88_22285); 6-phosphofructokinase 2: CWI88_13295.
Step 4: D-Fructose 1,6-bisphosphate <=> D-Glyceraldehyde 3-phosphate. D-Fructose 1,6-bisphosphate <=> Glycerone phosphate + D-Glyceraldehyde 3-phosphate (R01068, EC 4.1.2.13). Catalysed by fructose-bisphosphate aldolase, class II: CWI88_03980; fructose-bisphosphate aldolase, class I: CWI88_07650.

## Assimilatory sulfate reduction, sulfate => H2S (module M00176, complete in this genome)
Step 1: Sulfate <=> Adenylyl sulfate. ATP + Sulfate <=> Diphosphate + Adenylyl sulfate (R00529, EC 2.7.7.4). Catalysed by sulfate adenylyltransferase subunit 1: CWI88_04635; sulfate adenylyltransferase subunit 2: CWI88_04630.
Step 2: Adenylyl sulfate <=> 3'-Phosphoadenylyl sulfate. ATP + Adenylyl sulfate <=> ADP + 3'-Phosphoadenylyl sulfate (R00509, EC 2.7.1.25). Catalysed by adenylylsulfate kinase: cysC (CWI88_04640).
Step 3: 3'-Phosphoadenylyl sulfate <=> Sulfite. Thioredoxin + 3'-Phosphoadenylyl sulfate <=> Thioredoxin disulfide + Sulfite + Adenosine 3',5'-bisphosphate (R02021, EC 1.8.4.8). Catalysed by phosphoadenosine phosphosulfate reductase: CWI88_04615.
Step 4: Sulfite <=> Hydrogen sulfide. Hydrogen sulfide + 3 NADP+ + 3 H2O <=> Sulfite + 3 NADPH + 3 H+ (R00858, EC 1.8.1.2). Catalysed by sulfite reductase (NADPH) flavoprotein alpha-component: cysJ (CWI88_04605); sulfite reductase (NADPH) hemoprotein beta-component: CWI88_04610.

## Assimilatory nitrate reduction, nitrate => ammonia (module M00531, complete in this genome)
Step 1: Nitrate <=> Nitrite. Nitrite + Acceptor + H2O <=> Nitrate + Reduced acceptor (R00798, EC 1.7.99.-). Catalysed by nitrate reductase / nitrite oxidoreductase, alpha subunit: CWI88_09680, CWI88_11280; nitrate reductase / nitrite oxidoreductase, beta subunit: narH (CWI88_09685), narH (CWI88_11275); assimilatory nitrate reductase catalytic subunit: CWI88_09655; nitrate reductase gamma subunit: narI (CWI88_09695), narI (CWI88_11265).
Step 2: Nitrite <=> Ammonia. Ammonia + 3 NAD+ + 2 H2O <=> Nitrite + 3 NADH + 3 H+ (R00787, EC 1.7.1.15, 1.7.1.4). Catalysed by nitrite reductase [NAD(P)H]: nirD (CWI88_09650); nitrite reductase (NADH) large subunit: CWI88_20885; nitrite reductase (NADH) small subunit: nirD (CWI88_20890). Alternatively: Ammonia + 3 NADP+ + 2 H2O <=> Nitrite + 3 NADPH + 3 H+ (R00789, EC 1.7.1.4). Catalysed by nitrite reductase [NAD(P)H]: nirD.

## Phosphate acetyltransferase-acetate kinase pathway, acetyl-CoA => acetate (module M00579, complete in this genome)
Step 1: Acetyl-CoA <=> Acetyl phosphate. Acetyl-CoA + Orthophosphate <=> CoA + Acetyl phosphate (R00230, EC 2.3.1.8). Catalysed by phosphate acetyltransferase: CWI88_06725.
Step 2: Acetyl phosphate <=> Acetate. ATP + Acetate <=> ADP + Acetyl phosphate (R00315, EC 2.7.2.1). Catalysed by acetate kinase: CWI88_06730.

## CAM (Crassulacean acid metabolism), dark (module M00168, complete in this genome)
Step 1: Phosphoenolpyruvate + CO2 <=> Oxaloacetate. Orthophosphate + Oxaloacetate <=> H2O + Phosphoenolpyruvate + CO2 (R00345, EC 4.1.1.31). Catalysed by phosphoenolpyruvate carboxylase: CWI88_22150.
Step 2: Oxaloacetate <=> (S)-Malate. (S)-Malate + NAD+ <=> Oxaloacetate + NADH + H+ (R00342, EC 1.1.1.37). Catalysed by malate dehydrogenase: CWI88_02225.

## Reductive citrate cycle (Arnon-Buchanan cycle) (module M00173, partly present)
Step 1: Acetyl-CoA <=> Pyruvate. 2 Reduced ferredoxin + Acetyl-CoA + CO2 + 2 H+ <=> 2 Oxidized ferredoxin + Pyruvate + CoA (R01196, EC 1.2.7.1). Catalysed by pyruvate-ferredoxin/flavodoxin oxidoreductase: nifJ (CWI88_10945). Alternatively: Pyruvate + CoA + Oxidized flavodoxin <=> Acetyl-CoA + CO2 + Reduced flavodoxin (R10866, EC 1.2.8.1). Catalysed by pyruvate-ferredoxin/flavodoxin oxidoreductase: nifJ.
Step 2: Pyruvate <=> Phosphoenolpyruvate. ATP + Pyruvate + H2O <=> AMP + Phosphoenolpyruvate + Orthophosphate (R00199, EC 2.7.9.2). Catalysed by pyruvate, water dikinase: CWI88_13160.
Step 3: Phosphoenolpyruvate <=> Oxaloacetate. Reaction R00345 (CWI88_22150), as in step 1 of module M00168.
Step 4: Oxaloacetate <=> (S)-Malate. Reaction R00342 (CWI88_02225), as in step 2 of module M00168.
Step 5: (S)-Malate <=> Fumarate. (S)-Malate <=> Fumarate + H2O (R01082, EC 4.2.1.2). Catalysed by fumarate hydratase D: CWI88_12975; fumarate hydratase, class I: CWI88_08225, CWI88_12650; fumarate hydratase, class II: fumC (CWI88_12645); fumarate hydratase E: CWI88_03960.
Step 6: Fumarate <=> Succinate. Quinone + Succinate <=> Hydroquinone + Fumarate (R02164, EC 1.3.5.1). Catalysed by succinate dehydrogenase flavoprotein subunit: CWI88_15845; succinate dehydrogenase iron-sulfur subunit: sdhB (CWI88_15840); succinate dehydrogenase cytochrome b subunit: sdhC (CWI88_15855); succinate dehydrogenase membrane anchor subunit: sdhD (CWI88_15850); succinate dehydrogenase flavoprotein subunit: CWI88_20255; succinate dehydrogenase iron-sulfur subunit: CWI88_20260; succinate dehydrogenase subunit C: CWI88_20265; succinate dehydrogenase subunit D: CWI88_20270. Alternatively: Succinate + NAD+ <=> Fumarate + NADH + H+ (R00402, EC 1.3.1.6). Catalysed by fumarate reductase (NADH): CWI88_08235.
Step 7: Succinate <=> Succinyl-CoA. ATP + Succinate + CoA <=> ADP + Orthophosphate + Succinyl-CoA (R00405, EC 6.2.1.5). Catalysed by succinyl-CoA synthetase alpha subunit: CWI88_15820; succinyl-CoA synthetase beta subunit: CWI88_15825.
Step 8: Succinyl-CoA <=> 2-Oxoglutarate. Reaction R01197. No gene is listed for this step.
Step 9: 2-Oxoglutarate <=> Isocitrate. Isocitrate + NADP+ <=> 2-Oxoglutarate + CO2 + NADPH + H+ (R00267, EC 1.1.1.42). Catalysed by isocitrate dehydrogenase: CWI88_13665.
Step 10: Isocitrate <=> cis-Aconitate. Isocitrate <=> cis-Aconitate + H2O (R01900, EC 4.2.1.3). Catalysed by aconitate hydratase: acnA (CWI88_10465); aconitate hydratase 2 / 2-methylisocitrate dehydratase: acnB (CWI88_18360).
Step 11: cis-Aconitate <=> Citrate. Citrate <=> cis-Aconitate + H2O (R01325, EC 4.2.1.3). Catalysed by aconitate hydratase: acnA; aconitate hydratase 2 / 2-methylisocitrate dehydratase: acnB.
Step 12: Citrate <=> (3S)-Citryl-CoA. Reaction R01322. No gene is listed for this step.
Step 13: (3S)-Citryl-CoA <=> Oxaloacetate + Acetyl-CoA. Reaction R00354. No gene is listed for this step.

## Reductive pentose phosphate cycle (Calvin cycle) (module M00165, partly present)
Step 1: CO2 + D-Ribulose 1,5-bisphosphate <=> 3-Phospho-D-glycerate. Reaction R00024. No gene is listed for this step.
Step 2: 3-Phospho-D-glycerate <=> 3-Phospho-D-glyceroyl phosphate. ATP + 3-Phospho-D-glycerate <=> ADP + 3-Phospho-D-glyceroyl phosphate (R01512, EC 2.7.2.3). Catalysed by phosphoglycerate kinase: CWI88_03975.
Step 3: 3-Phospho-D-glyceroyl phosphate <=> D-Glyceraldehyde 3-phosphate. D-Glyceraldehyde 3-phosphate + Orthophosphate + NAD+ <=> 3-Phospho-D-glyceroyl phosphate + NADH + H+ (R01061, EC 1.2.1.12). Catalysed by glyceraldehyde 3-phosphate dehydrogenase (phosphorylating): gap (CWI88_11970), CWI88_13520.
Step 4: D-Glyceraldehyde 3-phosphate <=> Glycerone phosphate (R01015, EC 5.3.1.1). Catalysed by triosephosphate isomerase (TIM): CWI88_22260.
Step 5: D-Glyceraldehyde 3-phosphate + Glycerone phosphate <=> D-Fructose 1,6-bisphosphate. Reaction R01068 (CWI88_03980, CWI88_07650), as in step 4 of module M00345.
Step 6: D-Fructose 1,6-bisphosphate <=> D-Fructose 6-phosphate. D-Fructose 1,6-bisphosphate + H2O <=> D-Fructose 6-phosphate + Orthophosphate (R00762, EC 3.1.3.11). Catalysed by fructose-1,6-bisphosphatase II: glpX (CWI88_03955), glpX (CWI88_22240); fructose-1,6-bisphosphatase I: CWI88_19825.
Step 7: D-Fructose 6-phosphate + D-Glyceraldehyde 3-phosphate <=> D-Erythrose 4-phosphate + D-Xylulose 5-phosphate. Reaction R01067 (tkt, CWI88_06715, CWI88_06720), as in step 8 of module M00004.
Step 8: D-Erythrose 4-phosphate + Glycerone phosphate <=> Sedoheptulose 1,7-bisphosphate. Sedoheptulose 1,7-bisphosphate <=> Glycerone phosphate + D-Erythrose 4-phosphate (R01829, EC 4.1.2.13). Catalysed by fructose-bisphosphate aldolase, class II: CWI88_03980; fructose-bisphosphate aldolase, class I: CWI88_07650.
Step 9: From the product of step 7: D-Erythrose 4-phosphate + D-Fructose 6-phosphate <=> Sedoheptulose 7-phosphate + D-Glyceraldehyde 3-phosphate. Reaction R08575 (tal), as in step 7 of module M00004.
Step 10: From the product of step 8: Sedoheptulose 1,7-bisphosphate <=> Sedoheptulose 7-phosphate. Reaction R01845. No gene is listed for this step.
Step 11: Sedoheptulose 7-phosphate + D-Glyceraldehyde 3-phosphate <=> D-Ribose 5-phosphate + D-Xylulose 5-phosphate. Reaction R01641 (tkt, CWI88_06715, CWI88_06720), as in step 6 of module M00004.
Step 12: D-Ribose 5-phosphate <=> D-Ribulose 5-phosphate. Reaction R01056 (CWI88_04010), as in step 5 of module M00004.
Step 13: From the product of step 11: D-Xylulose 5-phosphate <=> D-Ribulose 5-phosphate. Reaction R01529 (CWI88_20915), as in step 4 of module M00004.
Step 14: D-Ribulose 5-phosphate <=> D-Ribulose 1,5-bisphosphate. ATP + D-Ribulose 5-phosphate <=> ADP + D-Ribulose 1,5-bisphosphate (R01523, EC 2.7.1.19). Catalysed by phosphoribulokinase: CWI88_20795.

## Methylcitrate cycle (module M00982, partly present)
Step 1: Oxaloacetate + Propanoyl-CoA <=> 2-Methylcitrate. Reaction R00931. No gene is listed for this step.
Step 2: 2-Methylcitrate <=> 2-Methyl-trans-aconitate. Reaction R11263. No gene is listed for this step.
Step 3: 2-Methyl-trans-aconitate <=> (Z)-But-2-ene-1,2,3-tricarboxylate. Reaction R11264. No gene is listed for this step.
Step 4: (Z)-But-2-ene-1,2,3-tricarboxylate <=> (2S,3R)-3-Hydroxybutane-1,2,3-tricarboxylate. (2S,3R)-3-Hydroxybutane-1,2,3-tricarboxylate <=> (Z)-But-2-ene-1,2,3-tricarboxylate + H2O (R04425, EC 4.2.1.99). Catalysed by aconitate hydratase 2 / 2-methylisocitrate dehydratase: acnB; aconitate hydratase A / 2-methylisocitrate dehydratase: acnA.
Step 5: (2S,3R)-3-Hydroxybutane-1,2,3-tricarboxylate <=> Succinate. (2S,3R)-3-Hydroxybutane-1,2,3-tricarboxylate <=> Pyruvate + Succinate (R00409, EC 4.1.3.30). Catalysed by isocitrate/methylisocitrate lyase: CWI88_01305.
Step 6: Succinate <=> Fumarate. Reaction R02164 (CWI88_15845, sdhB, sdhC, sdhD, CWI88_20255, CWI88_20260, CWI88_20265, CWI88_20270), as in step 6 of module M00173.
Step 7: Fumarate <=> (S)-Malate. Reaction R01082 (CWI88_12975, CWI88_08225, CWI88_12650, fumC, CWI88_03960), as in step 5 of module M00173.
Step 8: (S)-Malate <=> Oxaloacetate. Reaction R00342 (CWI88_02225), as in step 2 of module M00168. Alternatively: (S)-Malate + Quinone <=> Oxaloacetate + Hydroquinone (R00361, EC 1.1.5.4). Catalysed by malate dehydrogenase (quinone): mqo (CWI88_07035).

## Lysine degradation, bacteria, L-lysine => succinate (module M00956, partly present)
Step 1: L-Lysine <=> Cadaverine. L-Lysine <=> Cadaverine + CO2 (R00462, EC 4.1.1.18). Catalysed by lysine decarboxylase: CWI88_18000.
Step 2: Cadaverine <=> 5-Aminopentanal. Cadaverine + 2-Oxoglutarate <=> 5-Aminopentanal + L-Glutamate (R12214, EC 2.6.1.82). Catalysed by putrescine aminotransferase: ygjG (CWI88_03060).
Step 3: 5-Aminopentanal <=> 5-Aminopentanoate. 5-Aminopentanal + NAD+ + H2O <=> 5-Aminopentanoate + NADH + H+ (R12215, EC 1.2.1.19). Catalysed by aminobutyraldehyde dehydrogenase: patD (CWI88_11005).
Step 4: 5-Aminopentanoate <=> 5-Oxopentanoate. Reaction R02274. No gene is listed for this step.
Step 5: 5-Oxopentanoate <=> Glutarate. 5-Oxopentanoate + NAD+ + H2O <=> Glutarate + NADH + H+ (R02401, EC 1.2.1.20). Catalysed by succinate-semialdehyde dehydrogenase / glutarate-semialdehyde dehydrogenase: gabD (CWI88_02200), CWI88_19335.
Step 6: Glutarate + 2-Oxoglutarate <=> (S)-2-Hydroxyglutarate + Succinate. Reaction R12216. No gene is listed for this step.
Step 7: (S)-2-Hydroxyglutarate <=> 2-Oxoglutarate. Reaction R12217. No gene is listed for this step.

## Ectoine biosynthesis, aspartate => ectoine (module M00033, partly present)
Step 1: L-Aspartate <=> 4-Phospho-L-aspartate. ATP + L-Aspartate <=> ADP + 4-Phospho-L-aspartate (R00480, EC 2.7.2.4). Catalysed by aspartate kinase: CWI88_01355; bifunctional aspartokinase / homoserine dehydrogenase 1: CWI88_18920; bifunctional aspartokinase / homoserine dehydrogenase 2: metL (CWI88_22165).
Step 2: 4-Phospho-L-aspartate <=> L-Aspartate 4-semialdehyde. L-Aspartate 4-semialdehyde + Orthophosphate + NADP+ <=> 4-Phospho-L-aspartate + NADPH + H+ (R02291, EC 1.2.1.11). Catalysed by aspartate-semialdehyde dehydrogenase: asd (CWI88_21135).
Step 3: L-Aspartate 4-semialdehyde <=> L-2,4-Diaminobutanoate. L-Glutamate + L-Aspartate 4-semialdehyde <=> 2-Oxoglutarate + L-2,4-Diaminobutanoate (R06977, EC 2.6.1.76). Catalysed by diaminobutyrate-2-oxoglutarate transaminase: CWI88_07565.
Step 4: L-2,4-Diaminobutanoate <=> N(gamma)-Acetyldiaminobutyrate. Reaction R06978. No gene is listed for this step.
Step 5: N(gamma)-Acetyldiaminobutyrate <=> Ectoine. Reaction R06979. No gene is listed for this step.

## Further reactions
* Acetyl-CoA <=> Malonyl-CoA. ATP + Acetyl-CoA + HCO3- <=> ADP + Orthophosphate + Malonyl-CoA (R00742, EC 6.4.1.2). Catalysed by acetyl-CoA carboxylase, biotin carboxylase subunit: accC (CWI88_02105); acetyl-CoA carboxylase carboxyl transferase subunit alpha: CWI88_18005; acetyl-CoA carboxylase carboxyl transferase subunit beta: CWI88_06605; acetyl-CoA carboxylase biotin carboxyl carrier protein: CWI88_02110.
* 3-Hydroxypropionyl-CoA <=> Propenoyl-CoA. 3-Hydroxypropionyl-CoA <=> Propenoyl-CoA + H2O (R03045, EC 4.2.1.17). Catalysed by enoyl-CoA hydratase: CWI88_12205; 3-hydroxyacyl-CoA dehydrogenase / enoyl-CoA hydratase / 3-hydroxybutyryl-CoA epimerase: fadJ; 3-hydroxyacyl-CoA dehydrogenase / enoyl-CoA hydratase / 3-hydroxybutyryl-CoA epimerase / enoyl-CoA isomerase: fadB.
* Propenoyl-CoA <=> Propanoyl-CoA. Propanoyl-CoA + NADP+ <=> Propenoyl-CoA + NADPH + H+ (R00919, EC 1.3.1.-). Catalysed by acrylyl-CoA reductase (NADPH): CWI88_02135.
* Crotonoyl-CoA <=> (S)-3-Hydroxybutanoyl-CoA. (S)-3-Hydroxybutanoyl-CoA <=> Crotonoyl-CoA + H2O (R03026, EC 4.2.1.17). Catalysed by enoyl-CoA hydratase: CWI88_12205; 3-hydroxyacyl-CoA dehydrogenase / enoyl-CoA hydratase / 3-hydroxybutyryl-CoA epimerase: fadJ; 3-hydroxyacyl-CoA dehydrogenase / enoyl-CoA hydratase / 3-hydroxybutyryl-CoA epimerase / enoyl-CoA isomerase: fadB.
* (S)-3-Hydroxybutanoyl-CoA <=> Acetoacetyl-CoA. (S)-3-Hydroxybutanoyl-CoA + NAD+ <=> Acetoacetyl-CoA + NADH + H+ (R01975, EC 1.1.1.35). Catalysed by 3-hydroxyacyl-CoA dehydrogenase / enoyl-CoA hydratase / 3-hydroxybutyryl-CoA epimerase: fadJ; 3-hydroxyacyl-CoA dehydrogenase / enoyl-CoA hydratase / 3-hydroxybutyryl-CoA epimerase / enoyl-CoA isomerase: fadB.
* Acetoacetyl-CoA <=> Acetyl-CoA. 2 Acetyl-CoA <=> CoA + Acetoacetyl-CoA (R00238, EC 2.3.1.16, 2.3.1.9). Catalysed by acetyl-CoA C-acetyltransferase: CWI88_04210; acetyl-CoA acyltransferase: fadI, fadA.
* 2-Hydroxymuconate <=> gamma-Oxalocrotonate (R03966, EC 5.3.2.6). Catalysed by 4-oxalocrotonate tautomerase: CWI88_11215.
* Acetaldehyde <=> Acetyl-CoA. Acetaldehyde + CoA + NAD+ <=> Acetyl-CoA + NADH + H+ (R00228, EC 1.2.1.10). Catalysed by acetaldehyde dehydrogenase / alcohol dehydrogenase: CWI88_09760.
* 2-Hydroxy-5-methyl-cis,cis-muconate <=> 2-Oxo-5-methyl-cis-muconate (R05389, EC 5.3.2.6). Catalysed by 4-oxalocrotonate tautomerase: CWI88_11215.
* Oxaloacetate + Acetyl-CoA <=> Citrate. Citrate + CoA <=> Acetyl-CoA + H2O + Oxaloacetate (R00351, EC 2.3.3.1). Catalysed by citrate synthase: gltA (CWI88_15870).
* Isocitrate <=> Oxalosuccinate. Isocitrate + NADP+ <=> Oxalosuccinate + NADPH + H+ (R01899, EC 1.1.1.42). Catalysed by isocitrate dehydrogenase: CWI88_13665.
* Oxalosuccinate <=> 2-Oxoglutarate. Oxalosuccinate <=> 2-Oxoglutarate + CO2 (R00268, EC 1.1.1.42). Catalysed by isocitrate dehydrogenase: CWI88_13665.
* 2-Oxoglutarate <=> L-Glutamate. L-Glutamate + NADP+ + H2O <=> 2-Oxoglutarate + Ammonia + NADPH + H+ (R00248, EC 1.4.1.13, 1.4.1.4). Catalysed by glutamate dehydrogenase (NADP+): CWI88_13465; glutamate synthase (NADPH) large chain: CWI88_02330; glutamate synthase (NADPH) small chain: CWI88_02325.
* L-Lysine <=> D-Lysine (R00460, EC 5.1.1.10). Catalysed by amino-acid racemase: CWI88_04275.
* 2-Oxoadipate <=> (R)-2-Hydroxyglutarate. 2-Oxoadipate + Oxygen <=> (R)-2-Hydroxyglutarate + CO2 (R13011, EC 1.13.11.93). Catalysed by 2-oxoadipate dioxygenase/decarboxylase: CWI88_11830.
* (R)-2-Hydroxyglutarate <=> 2-Oxoglutarate (R13036, EC 1.1.-.-). Catalysed by (R)-2-hydroxyglutarate dehydrogenase: CWI88_13145.
* Glycine <=> L-Serine. 5,10-Methylenetetrahydrofolate + Glycine + H2O <=> Tetrahydrofolate + L-Serine (R00945, EC 2.1.2.1). Catalysed by glycine hydroxymethyltransferase: CWI88_05805.
* Hydroxypyruvate <=> D-Glycerate. D-Glycerate + NAD+ <=> Hydroxypyruvate + NADH + H+ (R01388, EC 1.1.1.81). Catalysed by glyoxylate/hydroxypyruvate/2-ketogluconate reductase: CWI88_01015; glyoxylate/hydroxypyruvate reductase: CWI88_14185.
* D-Glycerate <=> 2-Phospho-D-glycerate. D-Glycerate + ATP <=> 2-Phospho-D-glycerate + ADP (R08572, EC 2.7.1.165). Catalysed by glycerate 2-kinase: CWI88_02820, CWI88_04560.
* 2-Phospho-D-glycerate <=> Phosphoenolpyruvate. 2-Phospho-D-glycerate <=> Phosphoenolpyruvate + H2O (R00658, EC 4.2.1.11). Catalysed by enolase 1/2/3: CWI88_04590.
* trans-Cinnamate <=> cis-3-(3-Carboxyethenyl)-3,5-cyclohexadiene-1,2-diol. trans-Cinnamate + Oxygen + NADH + H+ <=> cis-3-(3-Carboxyethenyl)-3,5-cyclohexadiene-1,2-diol + NAD+ (R06783, EC 1.14.12.19). Catalysed by 3-phenylpropionate/trans-cinnamate dioxygenase ferredoxin reductase component: CWI88_03885.
* Acetate <=> Acetyl-CoA. ATP + Acetate + CoA <=> AMP + Diphosphate + Acetyl-CoA (R00235, EC 6.2.1.1). Catalysed by acetyl-CoA synthetase: acs (CWI88_01860).
* CO2 <=> Formate. CO2 + Hydrogen <=> Formate (R12754, EC 1.17.98.5). Catalysed by formate dehydrogenase (hydrogenase) / hydrogen-dependent carbon dioxide reductase: CWI88_01880, CWI88_11035.
* 10-Formyltetrahydrofolate <=> 5,10-Methenyltetrahydrofolate. 5,10-Methenyltetrahydrofolate + H2O <=> 10-Formyltetrahydrofolate + H+ (R01655, EC 3.5.4.9). Catalysed by methylenetetrahydrofolate dehydrogenase (NADP+) / methenyltetrahydrofolate cyclohydrolase: CWI88_16870.
* 5,10-Methenyltetrahydrofolate <=> 5,10-Methylenetetrahydrofolate. 5,10-Methylenetetrahydrofolate + NADP+ <=> 5,10-Methenyltetrahydrofolate + NADPH (R01220, EC 1.5.1.5). Catalysed by methylenetetrahydrofolate dehydrogenase (NADP+) / methenyltetrahydrofolate cyclohydrolase: CWI88_16870.
* 5,10-Methylenetetrahydrofolate <=> 5-Methyltetrahydrofolate. 5-Methyltetrahydrofolate + NAD+ <=> 5,10-Methylenetetrahydrofolate + NADH + H+ (R07168, EC 1.5.1.54). Catalysed by methylenetetrahydrofolate reductase (NADH): metF (CWI88_22160).
* (2R)-3-Sulfolactate <=> 3-Sulfopyruvate. (2R)-3-Sulfolactate + NAD+ <=> 3-Sulfopyruvate + NADH + H+ (R07136, EC 1.1.1.37). Catalysed by malate dehydrogenase: CWI88_02225.
* D-Galactonate <=> 2-Dehydro-3-deoxy-D-galactonate. D-Galactonate <=> 2-Dehydro-3-deoxy-D-galactonate + H2O (R03033, EC 4.2.1.6). Catalysed by galactonate dehydratase: CWI88_00045.
* 6-Phospho-D-gluconate <=> 2-Dehydro-3-deoxy-6-phospho-D-gluconate. 6-Phospho-D-gluconate <=> 2-Dehydro-3-deoxy-6-phospho-D-gluconate + H2O (R02036, EC 4.2.1.12). Catalysed by phosphogluconate dehydratase: edd (CWI88_09135).
* Oxaloacetate <=> Phosphoenolpyruvate. ATP + Oxaloacetate <=> ADP + Phosphoenolpyruvate + CO2 (R00341, EC 4.1.1.49). Catalysed by phosphoenolpyruvate carboxykinase (ATP): pckA (CWI88_21010).
* (S)-Malate <=> Pyruvate + CO2. (S)-Malate + NADP+ <=> Pyruvate + CO2 + NADPH + H+ (R00216, EC 1.1.1.40). Catalysed by malate dehydrogenase (oxaloacetate-decarboxylating)(NADP+): CWI88_06215.
* Nitrate <=> Nitrite. Nitrate + Hydroquinone <=> Nitrite + Quinone + H2O (R09497, EC 1.7.5.1). Catalysed by nitrate reductase / nitrite oxidoreductase, alpha subunit: CWI88_09680, CWI88_11280; nitrate reductase / nitrite oxidoreductase, beta subunit: narH; nitrate reductase gamma subunit: narI.
* Acetaldehyde <=> Acetate. Acetaldehyde + NAD+ + H2O <=> Acetate + NADH + H+ (R00710, EC 1.2.1.3). Catalysed by aldehyde dehydrogenase (NAD+): CWI88_19370.
* Acetaldehyde <=> Acetate. Acetaldehyde + NADP+ + H2O <=> Acetate + NADPH + H+ (R00711, EC 1.2.1.-). Catalysed by aldehyde dehydrogenase: CWI88_00845.
* Glycolaldehyde <=> Glycolate. Glycolaldehyde + NAD+ + H2O <=> Glycolate + NADH + H+ (R01333, EC 1.2.1.21). Catalysed by lactaldehyde dehydrogenase / glycolaldehyde dehydrogenase: CWI88_11975.
* Glycolate <=> Glyoxylate. Glycolate + NADP+ <=> Glyoxylate + NADPH + H+ (R00465, EC 1.1.1.79). Catalysed by glyoxylate/hydroxypyruvate/2-ketogluconate reductase: CWI88_01015; glyoxylate/hydroxypyruvate reductase: CWI88_14185.
* (S)-Malate <=> Glyoxylate. (S)-Malate + CoA <=> Acetyl-CoA + H2O + Glyoxylate (R00472, EC 2.3.3.9). Catalysed by malate synthase: CWI88_01300.
* Pyruvate <=> Phosphoenolpyruvate. ATP + Pyruvate <=> ADP + Phosphoenolpyruvate (R00200, EC 2.7.1.40). Catalysed by pyruvate kinase: pyk (CWI88_09120), CWI88_13010.
